model_PKT (anicetdji/metabolic-modelling): Histidine metabolism
Organism: Escherichia coli str. K-12 substr. MG1655
10 reactions and 9 genes.
The model file names no subsystems; reactions are grouped by the subsystem or pathway that their identifiers have in BiGG, VMH, KEGG or MetaCyc, so a group may be only a fragment of its pathway.

- ATP + alpha-D-Ribose 5-phosphate <=> AMP + H+ + 5-Phospho-alpha-D-ribose 1-diphosphate in the cytoplasm. phosphoribosylpyrophosphate synthetase (EC 2.7.6.1), encoded by prs.
- ATP + 5-Phospho-alpha-D-ribose 1-diphosphate => Diphosphate + 1-(5-Phosphoribosyl)-ATP in the cytoplasm. ATP phosphoribosyltransferase (EC 2.4.2.17), encoded by hisG.
- H2O + 1-(5-Phosphoribosyl)-ATP => H+ + Diphosphate + 1-(5-Phosphoribosyl)-AMP in the cytoplasm. phosphoribosyl-ATP pyrophosphatase (EC 3.6.1.31), encoded by hisI.
- H2O + 1-(5-Phosphoribosyl)-AMP => 1-(5-Phosphoribosyl)-5-[(5-phosphoribosylamino)methylideneamino]imidazole-4-carboxamide in the cytoplasm. phosphoribosyl-AMP cyclohydrolase (EC 3.5.4.19), encoded by hisI.
- 1-(5-Phosphoribosyl)-5-[(5-phosphoribosylamino)methylideneamino]imidazole-4-carboxamide <=> 5-[(5-phospho-1-deoxyribulos-1-ylamino)methylideneamino]-1-(5-phosphoribosyl)imidazole-4-carboxamide in the cytoplasm. 1-(5-phosphoribosyl)-5-[(5-phosphoribosylamino)methylideneamino)imidazole-4-carboxamide isomerase (EC 5.3.1.16), encoded by hisA.
- L-Glutamine + 5-[(5-phospho-1-deoxyribulos-1-ylamino)methylideneamino]-1-(5-phosphoribosyl)imidazole-4-carboxamide => 5-Amino-1-(5-Phospho-D-ribosyl)imidazole-4-carboxamide + D-erythro-1-(Imidazol-4-yl)glycerol 3-phosphate + L-Glutamate + H+ in the cytoplasm. Imidazole-glycerol-3-phosphate synthase (EC 2.4.2.-, 4.1.3.-, 4.3.2.), encoded by hisH and hisF.
- D-erythro-1-(Imidazol-4-yl)glycerol 3-phosphate => H2O + 3-(Imidazol-4-yl)-2-oxopropyl phosphate in the cytoplasm. imidazoleglycerol-phosphate dehydratase (EC 4.2.1.19), encoded by hisB.
- L-Glutamate + 3-(Imidazol-4-yl)-2-oxopropyl phosphate => 2-Oxoglutarate + L-Histidinol phosphate in the cytoplasm. histidinol-phosphate transaminase (EC 2.6.1.9), encoded by hisC.
- H2O + L-Histidinol phosphate => L-Histidinol + Phosphate in the cytoplasm. histidinol-phosphatase (EC 3.1.3.15), encoded by hisB.
- H2O + L-Histidinol + 2 NAD+ => 3 H+ + L-Histidine + 2 NADH in the cytoplasm. histidinol dehydrogenase (EC 1.1.1.23), encoded by hisD.